blankName (saracardoso/Metabolic_Models): Tyrosine metabolism
Organism: Homo sapiens
53 reactions and 40 genes.

1. MAR04681, EC 4.1.1.28
   H+ + phenylalanine → CO2 + phenethylamine  (cytosol)
   Genes: DDC Closed in the default model.

2. MAR04682, EC 1.4.3.4, 1.4.3.21
   H2O + O2 + phenethylamine → H+ + H2O2 + NH3 + phenylacetaldehyde  (cytosol)
   Genes: AOC1 or MAOB or AOC3 or AOC2 or MAOA Closed in the default model.

3. MAR04683, EC 1.2.1.5, 1.2.1.39
   H2O + NAD+ + phenylacetaldehyde → 2 H+ + NADH + phenylacetate  (cytosol)
   Genes: ALDH3B1 or ALDH3A1 or ALDH3B2 or ALDH1A3
   Evidence: PMID 15230339 Closed in the default model.

4. MAR04686, EC 1.2.1.5
   2 H+ + NADPH + phenylacetate → H2O + NADP+ + phenylacetaldehyde  (cytosol)
   Genes: ALDH3B1 or ALDH3A1 or ALDH3B2 or ALDH1A3
   Evidence: PMID 17379813, 18621017 Closed in the default model.

5. Formation of Tyraminium (MAR11224)
   H+ + NADPH + O2 + phenethylamine → H2O + NADP+ + tyramine  (cytosol)
   Evidence: PMID 23683503 Closed in the default model.

6. MAR08535, EC 2.8.2.1
   PAPS + tyramine → H+ + PAP + tyramine-O-sulfate  (cytosol)
   Genes: SULT1A1 or SULT1A2 or SULT1A4 or SULT1A3 Closed in the default model.

7. Formation of Dopamine (MAR11225)
   H+ + NADPH + O2 + tyramine → dopamine + H2O + NADP+  (cytosol)
   Evidence: PMID 23683503 Closed in the default model.

8. MAR07689, EC 2.8.2.1
   dopamine + PAPS → dopamine-3-O-sulfate + H+ + PAP  (cytosol)
   Genes: SULT1A1 or SULT1A2 or SULT1A4 or SULT1A3

9. Dopamine 4-O-Sulfotransferase (MAR12001), EC 2.8.2.1
   dopamine + PAPS → H+ + PAP + Dopamine 4-O-Sulphate  (cytosol)
   Genes: SULT1A1 or SULT1A3
   Evidence: PMID 23683503

10. Dopamine 4-O-Glucuronidation (MAR12002), EC 2.4.1.17
   dopamine + UDP-glucuronate → H+ + UDP + Dopamine-4-O-Glucuronide  (cytosol)
   Genes: (CHPF and CHSY1) or CSGALNACT1 or CSGALNACT2 or CHSY3
   Evidence: PMID 19116261

11. Dopamine 3-O-Glucuronidation (MAR12003), EC 2.4.1.17
   dopamine + UDP-glucuronate → H+ + UDP + Dopamine-3-O-Glucuronide  (cytosol)
   Genes: (CHPF and CHSY1) or CSGALNACT1 or CSGALNACT2 or CHSY3
   Evidence: PMID 23683503

12. Tyrosinase: Dopamine Oxidation (MAR12004), EC 1.14.18.1
   2 dopamine + O2 → 2 dopamine-O-quinone + 2 H2O  (cytosol)
   Genes: TYR
   Evidence: PMID 10563835

13. Dopamine-O-Quinone Cysteine Addition (MAR12018)
   cysteine + dopamine-O-quinone → 5-S-Cysteinyldopamine  (cytosol)
   Evidence: PMID 9952424 Closed in the default model.

14. MAR04702, EC 4.1.1.-
   homogentisate + NADPH + O2 → CO2 + gentisate aldehyde + H2O + NADP+  (cytosol)

15. MAR04703, EC 1.2.1.29
   gentisate aldehyde + H2O + NAD+ → 2,5-dihydroxybenzoate + 2 H+ + NADH  (cytosol)
   Genes: AOX1
   Evidence: PMID 11569919, 16143537 Closed in the default model.

16. MAR04704, EC 1.2.3.1
   gentisate aldehyde + H2O + O2 → 2,5-dihydroxybenzoate + H+ + H2O2  (cytosol)
   Genes: AOX1
   Evidence: PMID 11569919, 16143537

17. MAR07701, EC 1.11.1.-, 1.6.3.1
   H+ + NADPH + O2 → H2O2 + NADP+  (cytosol)
   Genes: DUOX1 or DUOX2

18. MAR08094
   noradrenaline + PAPS → H+ + norepinephrine sulfate + PAP  (cytosol)
   Genes: SULT1A3

19. MAR08529, EC 1.4.3.6, 1.4.3.21, 1.4.3.22
   H2O + methylamine + O2 → formaldehyde + H+ + H2O2 + NH3  (cytosol)
   Genes: AOC1 or AOC3 or AOC2 Closed in the default model.

20. MAR03935, EC 4.4.1.22
   formaldehyde + GSH ⇌ hydroxymethylglutathione  (cytosol)
   Genes: HMGCL

21. MAR08530, EC 1.1.1.1
   formaldehyde + GSH + NAD+ → formylglutathione + H+ + NADH  (cytosol)
   Genes: ADHFE1 or ADH6 or ADH1A or ADH7 or ADH1B or ADH5 or ADH4 or ADH1C Closed in the default model.

22. MAR08534, EC 2.8.2.1
   PAPS + triiodothyronine → 3,5,3-triiodothyronine-4-sulfate + H+ + PAP  (cytosol)
   Genes: SULT1A1 or SULT1A2 or SULT1A4 or SULT1A3 Closed in the default model.

23. MAR08537, EC 1.14.16.2
   O2 + tetrahydrobiopterin + tyrosine → 4alpha-hydroxytetrahydrobiopterin + L-dopa  (cytosol)
   Genes: TH Closed in the default model.

24. MAR08542, EC 1.14.18.1
   2 L-dopa + O2 → 2 H2O + 2 L-dopaquinone  (cytosol)
   Genes: TYR

25. MAR08541, EC 1.14.18.1
   O2 + 2 tyrosine → 2 L-dopa  (cytosol)
   Genes: TYR Closed in the default model.

26. Methylamine Oxidase (MAR01515), EC 1.4.3.6
   H2O + methylamine + O2 → formaldehyde + H2O2 + NH4+  (cytosol)
   Genes: AOC1 or AOC3 or AOC2
   Evidence: PMID 11136547, 14715500, 9131641 Closed in the default model.

27. Acetylation of Tyrosine (MAR11458), EC 2.3.1.1
   acetyl-CoA + tyrosine → CoA + H+ + N-Acetyl-Tyrosine  (mitochondria)
   Evidence: PMID 7705801, 2507878, 11005799 Closed in the default model.

28. Alternative Route for Formation of Succinylacetone, from Fumarylacetoacetate (MAR11462)
   fumarylacetoacetate + H+ + NADH → NAD+ + Succinyl-Acetoacetate  (cytosol)
   Evidence: PMID 270706, 8790725, 12052898, 16448836, 7246125, 8776026

29. Alternative Route for Formation of Succinylacetone, from Succinyl-Acetoacetate (MAR11464)
   H+ + Succinyl-Acetoacetate → CO2 + Succinylacetone  (cytosol)
   Evidence: PMID 270706, 8790725, 12052898, 16448836, 7246125, 8776026

30. Alternative Route for Formation of Succinylacetone, from Maleylacetoacetate (MAR11463)
   4-maleylacetoacetate + H+ + NADH → NAD+ + Succinyl-Acetoacetate  (cytosol)
   Evidence: PMID 270706, 8790725, 12052898, 16448836, 7246125, 8776026 Closed in the default model.

31. Formation of Vanilpyruvic Acid from Vanilalanine (MAR11467), EC 2.6.1.2
   3-O-methyldopa + AKG → glutamate + Vanilpyruvic Acid  (cytosol)
   Genes: GPT2 or GPT Closed in the default model.

32. Formation of Vanil-Lactate (MAR11468)
   H+ + NADH + Vanilpyruvic Acid → NAD+ + Vanil-Lactate  (cytosol) Closed in the default model.

33. Acetylation of 3-Methoxy-Tyrosine (MAR11470)
   acetyl-CoA + 3-O-methyldopa → CoA + H+ + N-Acetylvanilalanine  (mitochondria) Closed in the default model.

34. 3, 4-Dihydroxyphenylethanol:NADP+ Reductase (MAR12005), EC 1.1.1.2
   3,4-dihydroxyphenylacetaldehyde + H+ + NADPH → NADP+ + 3,4-Dihydroxyphenylethanol  (cytosol)
   Genes: AKR1A1
   Evidence: PMID 10797558

35. Gamma-Glutamyltransferase (MAR12014), EC 2.3.2.2
   H2O + 5-S-glutathionyl-L-dopa → glutamate + 5-S-Cysteinylglycine Dopa  (extracellular)
   Genes: GGT5
   Evidence: PMID 9195564 Closed in the default model.

36. Cysteinylglycine Dipeptidase (MAR12015)
   H2O + 5-S-Cysteinylglycine Dopa → glycine + 5-S-cysteinyldopa  (extracellular)
   Evidence: PMID 9195564 Closed in the default model.

37. MAR04685, EC 1.2.1.5, 1.2.1.39
   H2O + NAD+ + phenylacetaldehyde → 2 H+ + NADH + phenylacetate  (mitochondria)
   Genes: ALDH3B1 or ALDH3A1 or ALDH3B2 or ALDH1A3
   Evidence: PMID 15230339 Closed in the default model.

38. MAR04687, EC 1.2.1.5
   2 H+ + NADPH + phenylacetate → H2O + NADP+ + phenylacetaldehyde  (mitochondria)
   Genes: ALDH3B1 or ALDH3A1 or ALDH3B2 or ALDH1A3
   Evidence: PMID 17379813, 18621017 Closed in the default model.

39. MAR06988, EC 1.11.1.8
   2 H+ + H2O2 + 2 iodide → 2 H2O + iodine  (cytosol)
   Genes: TPO

40. MAR08543, EC 1.11.1.8
   3-iodo-L-tyrosine + iodine → 3,5-diiodo-L-tyrosine + H+ + iodide  (cytosol)
   Genes: TPO

41. MAR08544, EC 1.11.1.8
   iodine + tyrosine → 3-iodo-L-tyrosine + H+ + iodide  (cytosol)
   Genes: TPO

42. MAR08533, EC 1.14.18.1
   2 2-carboxy-2,3-dihydro-5,6-dihydroxyindole + O2 → 2 H2O + 2 L-dopachrome  (cytosol)
   Genes: TYR Closed in the default model.

43. MAR09733
   H+ + L-dopachrome → CO2 + 5,6-dihydroxyindole  (cytosol) Closed in the default model.

44. MAR09734, EC 1.14.18.1
   O2 + 2 5,6-dihydroxyindole → 2 H2O + 2 indole-5,6-quinone  (cytosol)
   Genes: TYR Closed in the default model.

45. MAR08540
   5,6-dihydroxyindole-2-carboxylate + O2 + indole-5,6-quinone → H2O + eumelanin  (cytosol) Closed in the default model.

46. RE3198C (MAR03599)
   H+ + L-dopachrome + NADH → 2-carboxy-2,3-dihydro-5,6-dihydroxyindole + NAD+  (cytosol)
   Evidence: PMID 11744399 Closed in the default model.

47. L-Dopachrome Decarboxylation (MAR12012)
   H+ + L-dopachrome → CO2 + dopaminochrome  (cytosol)
   Evidence: PMID 23683503 Closed in the default model.

48. Tyrosinase: 5, 6-Dihydroxyindole Oxygen Oxidoreductase (MAR12024), EC 1.14.18.1
   2 dopaminochrome + O2 → 2 H2O + 2 indole-5,6-quinone  (cytosol)
   Genes: TYR
   Evidence: PMID 24548101 Closed in the default model.

49. Leukoaminochrome Autoxidation (MAR12019)
   leukoaminochrome + O2 → H2O2 + 2,3-Dihydro-1H-Indole-5,6-Dione  (cytosol)
   Evidence: PMID 22966478

50. Dt-Diaphorase: NADP Quinone Oxireductase (MAR12020)
   H+ + NADPH + 2,3-Dihydro-1H-Indole-5,6-Dione → leukoaminochrome + NADP+  (cytosol)
   Genes: NQO1
   Evidence: PMID 22966478

51. Dt-Diaphorase: NAD Quinone Oxireductase (MAR12021)
   H+ + NADH + 2,3-Dihydro-1H-Indole-5,6-Dione → leukoaminochrome + NAD+  (cytosol)
   Genes: NQO1
   Evidence: PMID 22966478

52. 2, 3-Dihydro-1H-Indole-5, 6-Dione Tautomerization (MAR12022)
   2,3-Dihydro-1H-Indole-5,6-Dione → dopaminochrome  (cytosol) Closed in the default model.

53. 2, 3-Dihydro-1H-Indole-5, 6-Dione Glutathione Conjugation (MAR12023), EC 2.5.1.18
   GSH + 2,3-Dihydro-1H-Indole-5,6-Dione → 4-S-Glutathionyl-5,6-Dihydroxyindoline  (cytosol)
   Genes: GSTM2
   Evidence: PMID 24548101 Closed in the default model.